# Phenylalanine, tyrosine and tryptophan biosynthesis - Chlamydia trachomatis RC-L2/55
KEGG pathway ctrc00400
Organism: Chlamydia trachomatis RC-L2/55 (Prokaryotes > Bacteria > Chlamydiota > Chlamydia)
The steps and any description are KEGG's general ones. This genome's genes are matched to them by orthology.
Only part of this genome's gene assignments is listed here.
Class: Metabolism > Amino acid metabolism

## Shikimate pathway, phosphoenolpyruvate + erythrose-4P => chorismate (module M00022, complete in this genome)
1) Phosphoenolpyruvate + D-Erythrose 4-phosphate => 2-Dehydro-3-deoxy-D-arabino-heptonate 7-phosphate. Phosphoenolpyruvate + D-Erythrose 4-phosphate + H2O <=> 2-Dehydro-3-deoxy-D-arabino-heptonate 7-phosphate + Orthophosphate (R01826, EC 2.5.1.54). Catalysed by 3-deoxy-7-phosphoheptulonate synthase: CTRC55_01995.
2) 2-Dehydro-3-deoxy-D-arabino-heptonate 7-phosphate => 3-Dehydroquinate. 2-Dehydro-3-deoxy-D-arabino-heptonate 7-phosphate <=> 3-Dehydroquinate + Orthophosphate (R03083, EC 4.2.3.4). Catalysed by 3-dehydroquinate synthase: aroB (CTRC55_01930).
3) 3-Dehydroquinate <=> 3-Dehydroshikimate. 3-Dehydroquinate <=> 3-Dehydroshikimate + H2O (R03084, EC 4.2.1.10). Catalysed by 3-dehydroquinate dehydratase / shikimate dehydrogenase: aroDE (CTRC55_01935).
4) 3-Dehydroshikimate <=> Shikimate. Shikimate + NADP+ <=> 3-Dehydroshikimate + NADPH + H+ (R02413, EC 1.1.1.25). Catalysed by 3-dehydroquinate dehydratase / shikimate dehydrogenase: aroDE.
5) Shikimate => Shikimate 3-phosphate. ATP + Shikimate <=> ADP + Shikimate 3-phosphate (R02412, EC 2.7.1.71). Catalysed by shikimate kinase: CTRC55_01920.
6) Shikimate 3-phosphate <=> 5-O-(1-Carboxyvinyl)-3-phosphoshikimate. Phosphoenolpyruvate + Shikimate 3-phosphate <=> Orthophosphate + 5-O-(1-Carboxyvinyl)-3-phosphoshikimate (R03460, EC 2.5.1.19). Catalysed by 3-phosphoshikimate 1-carboxyvinyltransferase: CTRC55_01915.
7) 5-O-(1-Carboxyvinyl)-3-phosphoshikimate => Chorismate. 5-O-(1-Carboxyvinyl)-3-phosphoshikimate <=> Chorismate + Orthophosphate (R01714, EC 4.2.3.5). Catalysed by chorismate synthase: CTRC55_01925.

## Further reactions
Indoleglycerol phosphate <=> L-Tryptophan. L-Serine + Indoleglycerol phosphate <=> L-Tryptophan + D-Glyceraldehyde 3-phosphate + H2O (R02722, EC 4.2.1.20). Catalysed by tryptophan synthase alpha chain: CTRC55_00890; tryptophan synthase beta chain: CTRC55_00885.
Phenylpyruvate <=> L-Phenylalanine. L-Phenylalanine + 2-Oxoglutarate <=> Phenylpyruvate + L-Glutamate (R00694, EC 2.6.1.1). Catalysed by aspartate aminotransferase: CTRC55_03360.
3-(4-Hydroxyphenyl)pyruvate <=> L-Tyrosine. L-Tyrosine + 2-Oxoglutarate <=> 3-(4-Hydroxyphenyl)pyruvate + L-Glutamate (R00734, EC 2.6.1.1). Catalysed by aspartate aminotransferase: CTRC55_03360.
Indoleglycerol phosphate <=> Indole. Indoleglycerol phosphate <=> Indole + D-Glyceraldehyde 3-phosphate (R02340, EC 4.2.1.20). Catalysed by tryptophan synthase alpha chain: CTRC55_00890; tryptophan synthase beta chain: CTRC55_00885.
Indole => L-Tryptophan. L-Serine + Indole <=> L-Tryptophan + H2O (R00674, EC 4.2.1.20). Catalysed by tryptophan synthase alpha chain: CTRC55_00890; tryptophan synthase beta chain: CTRC55_00885.

## Modules complete in this genome
Shikimate pathway, phosphoenolpyruvate + erythrose-4P => chorismate (M00022)
